# De Novo Triacylglycerol Biosynthesis TG(18:1(9Z)/14:0/20:2(11Z,14Z)) (SMP0033133, PW034035)

Organism: Homo sapiens
Category: Metabolite Pathway / Metabolic

## Summary
A triglyceride (TG, triacylglycerol, TAG, or triacylglyceride) is an ester derived from glycerol and three fatty acids. Triglycerides are the main constituents of body fat in humans and other animals, as well as vegetable fat. They are also present in the blood to enable the bidirectional transference of adipose fat and blood glucose from the liver, and are a major component of human skin oils. (Wikipedia) De novo biosynthesis of triglycerides is also known as the phosphatidic acid pathway, and it is mainly associated with the liver and adipose tissue. All membrane-localized enzymes are coloured dark green in the image. First, dihydroxyacetone phosphate (or glycerone phosphate) from glycolysis is used by the cytosolic enzyme glycerol-3-phosphate dehydrogenase [NAD(+)] to synthesize sn-glycerol 3-phosphate. Second, the mitochondrial outer membrane enzyme glycerol-3-phosphate acyltransferase esterifies an acyl-group to the sn-1 position of sn-glycerol 3-phosphate to form 1-acyl-sn-glycerol 3-phosphate (lysophosphatidic acid or LPA). The next three steps are localized to the endoplasmic reticulum membrane. The enzyme 1-acyl-sn-glycerol-3-phosphate acyltransferase converts LPA into phosphatidic acid (1,2-diacyl-sn-glycerol 3-phosphate) by esterifying an acyl-group to the sn-2 position of the glycerol backbone. Next, magnesium-dependent phosphatidate phosphatase catalyzes the conversion of phosphatidic acid into diacylglycerol. Last, the enzyme diacylglycerol O-acyltransferase synthesizes triacylglycerol from diacylglycerol and a fatty acyl-CoA.

## Proteins
1-acyl-sn-glycerol-3-phosphate acyltransferase alpha (AGPAT1, Q99943); Diacylglycerol O-acyltransferase 1 (DGAT1, O75907); Glycerol-3-phosphate acyltransferase 1, mitochondrial (GPAM, Q9HCL2); Glycerol-3-phosphate dehydrogenase [NAD(+)], cytoplasmic (GPD1, P21695); Phosphatidate phosphatase LPIN1 (LPIN1, Q14693)

## Metabolites
Coenzyme A; DG(18:1(9Z)/14:0/0:0); Dihydroxyacetone phosphate; Eicosadienoyl-CoA; Glycerol 3-phosphate; Hydrogen Ion; LPA(18:1(9Z)/0:0); NAD; NADH; Oleoyl-CoA; PA(18:1(9Z)/14:0); Phosphate; TG(18:1(9Z)/14:0/20:2(11Z,14Z)); Tetradecanoyl-CoA; Water

## Steps
1. NADH + Dihydroxyacetone phosphate + Hydrogen Ion => NAD + Glycerol 3-phosphate; catalyst: Glycerol-3-phosphate dehydrogenase [NAD(+)], cytoplasmic (GPD1)
2. Oleoyl-CoA + Glycerol 3-phosphate => Coenzyme A + LPA(18:1(9Z)/0:0); catalyst: Glycerol-3-phosphate acyltransferase 1, mitochondrial (GPAM)
3. LPA(18:1(9Z)/0:0) + Tetradecanoyl-CoA => Coenzyme A + PA(18:1(9Z)/14:0); catalyst: 1-acyl-sn-glycerol-3-phosphate acyltransferase alpha (AGPAT1)
4. Water + PA(18:1(9Z)/14:0) => DG(18:1(9Z)/14:0/0:0) + Phosphate; catalyst: Phosphatidate phosphatase LPIN1 (LPIN1)
5. DG(18:1(9Z)/14:0/0:0) + Eicosadienoyl-CoA => TG(18:1(9Z)/14:0/20:2(11Z,14Z)) + Coenzyme A; catalyst: Diacylglycerol O-acyltransferase 1 (DGAT1)

## Linked pathways
Glycolysis via Dihydroxyacetone phosphate

## References
PMID 18238778, PMID 21873652, PMID 16214399, PMID 8944226, PMID 24549054, PMID 7772607, PMID 14702039, PMID 17974005